A KEGG organism pathway
Organism: Etheostoma spectabile (orangethroat darter) (Eukaryotes > Animals > Fishes > other Teleostei) (part 4 of 13)
Genes are placed on KEGG's reference pathway by orthology. The organism may not use every step.

Reaction sequence 39:
4. L-Serine + L-Homocysteine <=> L-Cystathionine. L-Serine + L-Homocysteine <=> L-Cystathionine + H2O (R01290, EC 4.2.1.22). Catalysed by cystathionine beta-synthase: 116673670, cbsb (116698393).

Reaction sequence 40:
1. IMP <=> N6-(1,2-Dicarboxyethyl)-AMP. GTP + IMP + L-Aspartate <=> GDP + Orthophosphate + N6-(1,2-Dicarboxyethyl)-AMP (R01135, EC 6.3.4.4). Catalysed by adenylosuccinate synthase: adss1 (116670325), adss2l (116699956), adss2 (116705101).
2. N6-(1,2-Dicarboxyethyl)-AMP <=> AMP. N6-(1,2-Dicarboxyethyl)-AMP <=> Fumarate + AMP (R01083, EC 4.3.2.2). Catalysed by adenylosuccinate lyase: adsl.
3. AMP => ADP. ATP + AMP <=> 2 ADP (R00127, EC 2.7.4.3). Catalysed by adenylate kinase: ak7b (116670207), ak8 (116689940), ak4 (116696161), ak5 (116699014), ak2 (116701890), ak1 (116704449); adenylate kinase: ak6 (116689273); adenylate/nucleoside-diphosphate kinase: ak9. Alternatively: Nucleoside triphosphate + AMP <=> NDP + ADP (R00333, EC 2.7.4.10). Catalysed by nucleoside-triphosphate--adenylate kinase: ak3 (116703951).
4. ADP <=> ATP. ATP + NDP <=> ADP + Nucleoside triphosphate (R00331, EC 2.7.4.6). Catalysed by nucleoside-diphosphate kinase: nme2b.1, nme7, nme4, nme3, nme6; adenylate/nucleoside-diphosphate kinase: ak9.

Reaction sequence 41:
1. 1-Phosphatidyl-D-myo-inositol <=> 1-Phosphatidyl-1D-myo-inositol 4-phosphate. ATP + 1-Phosphatidyl-D-myo-inositol <=> ADP + 1-Phosphatidyl-1D-myo-inositol 4-phosphate (R03361, EC 2.7.1.67). Catalysed by phosphatidylinositol 4-kinase A: pi4kab (116689048), pi4kaa (116704028); phosphatidylinositol 4-kinase type 2: pi4k2b (116702274), pi4k2a (116704226).
2. 1-Phosphatidyl-1D-myo-inositol 4-phosphate <=> 1-Phosphatidyl-D-myo-inositol 4,5-bisphosphate. ATP + 1-Phosphatidyl-1D-myo-inositol 4-phosphate <=> ADP + 1-Phosphatidyl-D-myo-inositol 4,5-bisphosphate (R03469, EC 2.7.1.68). Catalysed by 1-phosphatidylinositol-4-phosphate 5-kinase: pip5k1bb (116689248), pip5k1ab (116691384), pip5k1ca (116696108), 116699144, 116701654, pip5k1ba (116703860); phosphatidylinositol-4-phosphate 5-kinase-like protein 1: pip5kl1 (116704052).
3. 1-Phosphatidyl-D-myo-inositol 4,5-bisphosphate <=> D-myo-Inositol 1,4,5-trisphosphate. 1-Phosphatidyl-D-myo-inositol 4,5-bisphosphate + H2O <=> D-myo-Inositol 1,4,5-trisphosphate + 1,2-Diacyl-sn-glycerol (R03435, EC 3.1.4.11). Catalysed by phosphatidylinositol phospholipase C, gamma-1: plcg1 (116692557), 116695236; phosphatidylinositol phospholipase C, delta: 116671514, plcd1a (116672481), 116673665, plcd4 (116698222), 116698924, plcd3a (116702768); phosphatidylinositol phospholipase C, beta: plcb2 (116670665), plcb3 (116686556), 116705016, plcb1l (116706249), plcb4b (116706250); phosphatidylinositol phospholipase C, gamma-2: 116693373, 116693374; phosphatidylinositol phospholipase C, epsilon: plce1 (116671264); phosphatidylinositol phospholipase C, zeta: plcz1 (116694206); phosphatidylinositol phospholipase C, eta: plch1 (116687117), plch2b (116688109), plch2a (116691911).
4. D-myo-Inositol 1,4,5-trisphosphate <=> 1D-myo-Inositol 1,3,4,5-tetrakisphosphate. ATP + D-myo-Inositol 1,4,5-trisphosphate <=> ADP + 1D-myo-Inositol 1,3,4,5-tetrakisphosphate (R03433, EC 2.7.1.127). Catalysed by 1D-myo-inositol-triphosphate 3-kinase: itpka (116670036), itpkcb (116677535), si:ch73-22a13.3 (116696977), itpkca (116700194), itpkb (116705917).

Reaction sequence 42:
1. 1D-myo-Inositol 1,3,4,5-tetrakisphosphate <=> 1D-myo-Inositol 1,3,4-trisphosphate. 1D-myo-Inositol 1,3,4,5-tetrakisphosphate + H2O <=> 1D-myo-Inositol 1,3,4-trisphosphate + Orthophosphate (R03430, EC 3.1.3.56). Catalysed by inositol polyphosphate 5-phosphatase INPP5A: inpp5l (116689723), inpp5a (116705180); inositol polyphosphate 5-phosphatase INPP5J/K: inpp5ka (116674951), 116678347, inpp5jb (116688850), inpp5kb (116700016).
2. 1D-myo-Inositol 1,3,4-trisphosphate <=> D-myo-Inositol 3,4-bisphosphate. 1D-myo-Inositol 1,3,4-trisphosphate + H2O <=> D-myo-Inositol 3,4-bisphosphate + Orthophosphate (R03427, EC 3.1.3.57). Catalysed by inositol polyphosphate 1-phosphatase: inpp1 (116688508).
3. D-myo-Inositol 3,4-bisphosphate <=> 1D-myo-Inositol 3-phosphate. D-myo-Inositol 3,4-bisphosphate + H2O <=> 1D-myo-Inositol 3-phosphate + Orthophosphate (R04372, EC 3.1.3.66). Catalysed by inositol polyphosphate-4-phosphatase: inpp4b (116669708), inpp4ab (116673951), inpp4aa (116697730).
4. 1D-myo-Inositol 3-phosphate <=> myo-Inositol. 1D-myo-Inositol 3-phosphate + H2O <=> myo-Inositol + Orthophosphate (R01187, EC 3.1.3.25). Catalysed by myo-inositol-1(or 4)-monophosphatase: 116672167, impa1 (116672168).

Reaction sequence 43:
1. L-Tryptophan <=> 5-Hydroxy-L-tryptophan. Tetrahydrobiopterin + L-Tryptophan + Oxygen <=> 5-Hydroxy-L-tryptophan + Dihydrobiopterin + H2O (R01814, EC 1.14.16.4). Catalysed by tryptophan 5-monooxygenase: 116679171, 116686028, tph1a (116693678).
2. 5-Hydroxy-L-tryptophan <=> Serotonin. 5-Hydroxy-L-tryptophan <=> Serotonin + CO2 (R02701, EC 4.1.1.28). Catalysed by aromatic-L-amino-acid/L-tryptophan decarboxylase: ddc, 116701058.
3. Serotonin <=> N-Acetylserotonin. Acetyl-CoA + Serotonin <=> CoA + N-Acetylserotonin (R02911, EC 2.3.1.87). Catalysed by arylalkylamine N-acetyltransferase: aanat1 (116700109), aanat2 (116703094), 116703551.
4. N-Acetylserotonin <=> Melatonin. S-Adenosyl-L-methionine + N-Acetylserotonin <=> S-Adenosyl-L-homocysteine + Melatonin (R03130, EC 2.1.1.4). Catalysed by acetylserotonin O-methyltransferase: asmt2 (116695950), asmt (116697565).

Reaction sequence 44:
1. Glycine + Lipoylprotein <=> [Protein]-S8-aminomethyldihydrolipoyllysine + CO2 (R03425, EC 1.4.4.2). Catalysed by glycine cleavage system P protein (glycine dehydrogenase): gldc (116689113).
2. [Protein]-S8-aminomethyldihydrolipoyllysine + Tetrahydrofolate <=> Dihydrolipoylprotein + 5,10-Methylenetetrahydrofolate + Ammonia (R04125, EC 2.1.2.10). Catalysed by glycine cleavage system T protein (aminomethyltransferase): amt (116692634).
3. Dihydrolipoylprotein <=> Lipoylprotein. Dihydrolipoylprotein + NAD+ <=> Lipoylprotein + NADH + H+ (R03815, EC 1.8.1.4). Catalysed by dihydrolipoyl dehydrogenase: dld.
4. From the substrate of step 2: Glycine + Tetrahydrofolate <=> Ammonia + 5,10-Methylenetetrahydrofolate. Glycine + Tetrahydrofolate + NAD+ <=> 5,10-Methylenetetrahydrofolate + Ammonia + CO2 + NADH + H+ (R01221, EC 1.4.1.27). Catalysed by glycine cleavage system P protein (glycine dehydrogenase): gldc; dihydrolipoyl dehydrogenase: dld; glycine cleavage system T protein (aminomethyltransferase): amt.

Reaction sequence 45:
1. D-Galactose <=> alpha-D-Galactose (R10619, EC 5.1.3.3). Catalysed by aldose 1-epimerase: galm (116686490).
2. alpha-D-Galactose <=> alpha-D-Galactose 1-phosphate. ATP + alpha-D-Galactose <=> ADP + alpha-D-Galactose 1-phosphate (R01092, EC 2.7.1.6). Catalysed by galactokinase: galk1 (116671206).
3. alpha-D-Galactose 1-phosphate + UDP-glucose <=> UDP-alpha-D-galactose + D-Glucose 1-phosphate. UDP-glucose + alpha-D-Galactose 1-phosphate <=> D-Glucose 1-phosphate + UDP-alpha-D-galactose (R00955, EC 2.7.7.12). Catalysed by UDPglucose--hexose-1-phosphate uridylyltransferase: galt (116704398).
4. UDP-alpha-D-galactose <=> UDP-glucose. UDP-glucose <=> UDP-alpha-D-galactose (R00291, EC 5.1.3.2). Catalysed by UDP-glucose 4-epimerase: gale (116670457).

Reaction sequence 46:
1. N-Acylsphingosine <=> Galactosylceramide. UDP-alpha-D-galactose + N-Acylsphingosine <=> UDP + Galactosylceramide (R01500, EC 2.4.1.47). Catalysed by ceramide galactosyltransferase: ugt8 (116699279).
2. Galactosylceramide <=> Sulfatide. 3'-Phosphoadenylyl sulfate + Galactosylceramide <=> Adenosine 3',5'-bisphosphate + Sulfatide (R04017, EC 2.8.2.11). Catalysed by galactosylceramide sulfotransferase: gal3st1a (116689800), gal3st1b (116704368).
3. New starting compound: 1-Alkyl-2-acylglycerol <=> Galactosyl-1-alkyl-2-acylglycerol. 1-Alkyl-2-acylglycerol + UDP-alpha-D-galactose <=> Galactosyl-1-alkyl-2-acylglycerol + UDP (R10804, EC 2.4.1.47). Catalysed by ceramide galactosyltransferase: ugt8.
4. Galactosyl-1-alkyl-2-acylglycerol <=> Seminolipid. 3'-Phosphoadenylyl sulfate + Galactosyl-1-alkyl-2-acylglycerol <=> Adenosine 3',5'-bisphosphate + Seminolipid (R10805, EC 2.8.2.11). Catalysed by galactosylceramide sulfotransferase: gal3st1a, gal3st1b.

Reaction sequence 47 (genes listed for only part of it):
1. Dermatan sulfate <=> (GalNAc)2 (GlcA)1 (LIdoA)1 (S)3. Reaction R07820. No gene is listed for this step.
2. (GalNAc)2 (GlcA)1 (LIdoA)1 (S)3 <=> (GalNAc)2 (GlcA)1 (LIdoA)1 (S)2. G13041 + H2O <=> G13042 + Sulfate (R07821, EC 3.1.6.13). Catalysed by iduronate 2-sulfatase: ids.
3. (GalNAc)2 (GlcA)1 (LIdoA)1 (S)2 <=> (GalNAc)2 (GlcA)1 (S)2. G13042 + H2O <=> G12336 + L-Iduronic acid (R07822, EC 3.2.1.76). Catalysed by L-iduronidase: idua.
4. (GalNAc)2 (GlcA)1 (S)2 <=> (GalNAc)2 (GlcA)1 (S)1. G12336 + H2O <=> G13043 + Sulfate (R07823, EC 3.1.6.12). Catalysed by arylsulfatase B: arsb (116704780).
5. (GalNAc)2 (GlcA)1 (S)1 <=> DWA-2. G13043 + H2O <=> DWA-2 + N-Acetylgalactosamine (R07824, EC 3.2.1.35). Catalysed by hyaluronoglucosaminidase: 116672978, hyal2a (116688095), hyal2b (116688310), hyal1 (116688440), si:dkey-72l14.3 (116692008), hyal3 (116692561), hyal4 (116693745), hyal6 (116693746), 116693756, 116693759.

Reaction sequence 48:
1. Acetyl-CoA <=> Malonyl-CoA. ATP + Acetyl-CoA + HCO3- <=> ADP + Orthophosphate + Malonyl-CoA (R00742, EC 6.4.1.2). Catalysed by acetyl-CoA carboxylase / biotin carboxylase 2: acacb (116689793); acetyl-CoA carboxylase / biotin carboxylase 1: acaca (116700226).
2. Malonyl-CoA <=> Malonyl-[acyl-carrier protein]. Malonyl-CoA + Acyl-carrier protein <=> CoA + Malonyl-[acyl-carrier protein] (R01626, EC 2.3.1.39, 2.3.1.85). Catalysed by [acyl-carrier-protein] S-malonyltransferase: mcat (116673157); fatty acid synthase, animal type: fasn.
3. From the substrate of step 1: Acetyl-CoA <=> Acetyl-[acyl-carrier protein]. Acetyl-CoA + Acyl-carrier protein <=> CoA + Acetyl-[acyl-carrier protein] (R01624, EC 2.3.1.85). Catalysed by fatty acid synthase, animal type: fasn.
4. Acetyl-[acyl-carrier protein] + Malonyl-[acyl-carrier protein] <=> Acetoacetyl-[acp]. Reaction R04355 (fasn, oxsm), as in step 1 of reaction sequence 1.

Reaction sequence 49:
1. sn-Glycerol 3-phosphate <=> 1-Acyl-sn-glycerol 3-phosphate. sn-Glycerol 3-phosphate + Acyl-CoA <=> 1-Acyl-sn-glycerol 3-phosphate + CoA (R00851, EC 2.3.1.15). Catalysed by glycerol-3-phosphate O-acyltransferase 1/2: gpam (116671176), gpat2 (116689439); glycerol-3-phosphate O-acyltransferase 3/4: agpat9l (116689630), gpat4 (116689647).
2. 1-Acyl-sn-glycerol 3-phosphate <=> Phosphatidate. Phosphatidate + CoA <=> 1-Acyl-sn-glycerol 3-phosphate + Acyl-CoA (R02241, EC 2.3.1.51). Catalysed by lysophosphatidate acyltransferase: agpat2 (116703921); lysocardiolipin and lysophospholipid acyltransferase: 116669660, 116679813; lysophospholipid acyltransferase 1/2: mboat2a (116669600), mboat1 (116690850); lysophosphatidic acid acyltransferase / lysophosphatidylinositol acyltransferase: agpat3 (116697973), agpat4 (116704903); lysophosphatidiate acyltransferase: agpat5 (116705392).
3. Phosphatidate <=> 1,2-Diacyl-sn-glycerol. Phosphatidate + H2O <=> 1,2-Diacyl-sn-glycerol + Orthophosphate (R02239, EC 3.1.3.4). Catalysed by phospholipid phosphatase: plpp2a (116669637), 116689883, plpp3 (116695315), plpp2b (116696156), 116699224, 116700449, ppap2d (116703690), plpp1a (116704809); phosphatidate phosphatase LPIN: lpin2 (116672455), 116688058, lpin1a (116693397), lpin2 (116698513), lpin1b (116706448).
4. 1,2-Diacyl-sn-glycerol <=> Triacylglycerol. Triacylglycerol + CoA <=> 1,2-Diacyl-sn-glycerol + Acyl-CoA (R02251, EC 2.3.1.20). Catalysed by diacylglycerol O-acyltransferase 1: dgat1b (116691471), 116693414, 116693415, dgat1a (116701661); diacylglycerol O-acyltransferase 2: 116677659, mogat3b (116700625), dgat2 (116700701).

Reaction sequence 50:
1. D-Fructose 6-phosphate <=> D-Glucosamine 6-phosphate. L-Glutamine + D-Fructose 6-phosphate <=> L-Glutamate + D-Glucosamine 6-phosphate (R00768, EC 2.6.1.16). Catalysed by glutamine---fructose-6-phosphate transaminase (isomerizing): gfpt1 (116690189), gfpt2 (116697406).
2. D-Glucosamine 6-phosphate <=> N-Acetyl-D-glucosamine 6-phosphate. Acetyl-CoA + D-Glucosamine 6-phosphate <=> CoA + N-Acetyl-D-glucosamine 6-phosphate (R02058, EC 2.3.1.4). Catalysed by glucosamine-phosphate N-acetyltransferase: 116692612, 116707396.
3. N-Acetyl-D-glucosamine 6-phosphate <=> N-Acetyl-alpha-D-glucosamine 1-phosphate (R08193, EC 5.4.2.3). Catalysed by phosphoacetylglucosamine mutase: pgm3 (116706468).
4. N-Acetyl-alpha-D-glucosamine 1-phosphate <=> UDP-N-acetyl-alpha-D-glucosamine. UTP + N-Acetyl-alpha-D-glucosamine 1-phosphate <=> Diphosphate + UDP-N-acetyl-alpha-D-glucosamine (R00416, EC 2.7.7.23). Catalysed by UDP-N-acetylglucosamine/UDP-N-acetylgalactosamine diphosphorylase: uap1 (116696102), uap1l1 (116704148).

Reaction sequence 51:
1. L-Ornithine <=> L-Glutamate 5-semialdehyde. L-Ornithine + 2-Oxoglutarate <=> L-Glutamate 5-semialdehyde + L-Glutamate (R00667, EC 2.6.1.13). Catalysed by ornithine--oxo-acid transaminase: oat (116670765).
2. L-Glutamate 5-semialdehyde <=> (S)-1-Pyrroline-5-carboxylate. L-Glutamate 5-semialdehyde <=> (S)-1-Pyrroline-5-carboxylate + H2O (R03314). Non-enzymatic.
3. (S)-1-Pyrroline-5-carboxylate <=> L-Proline. L-Proline + NAD+ <=> (S)-1-Pyrroline-5-carboxylate + NADH + H+ (R01248, EC 1.5.1.2). Catalysed by pyrroline-5-carboxylate reductase: pycr3 (116695571), 116702877, pycr1b (116705293), 116707107. Alternatively: L-Proline + NADP+ <=> (S)-1-Pyrroline-5-carboxylate + NADPH + H+ (R01251, EC 1.5.1.2). Catalysed by pyrroline-5-carboxylate reductase: pycr3, 116702877, pycr1b, 116707107.
4. L-Proline <=> (S)-1-Pyrroline-5-carboxylate. L-Proline + Quinone <=> (S)-1-Pyrroline-5-carboxylate + Hydroquinone (R01253, EC 1.5.5.2). Catalysed by proline dehydrogenase: prodhb (116689392), prodha (116703856).

Reaction sequence 52:
1. C22970 <=> C22971. C22970 + H2O <=> C22971 + Hexadecanoic acid (R13398, EC 3.-.-.-). Catalysed by GPI inositol-deacylase: pgap1 (116698205).
2. C22971 <=> C22963. C22971 + H2O <=> C22963 + Ethanolamine phosphate (R13399, EC 3.1.-.-). Catalysed by ethanolamine phosphate phosphodiesterase: mppe1 (116698857).
3. C22963 <=> C22964. C22963 + H2O <=> C22964 + Unsaturated fatty acid (R13394, EC 3.1.1.-). Catalysed by post-GPI attachment to proteins factor 3: pgap3 (116671316).
4. C22964 <=> C22965. C22964 + Stearoyl-CoA <=> C22965 + CoA (R13396, EC 2.3.1.-). Catalysed by post-GPI attachment to proteins factor 2: pgap2 (116671579).

Reaction sequence 53:
1. 3-Phospho-D-glycerate <=> 3-Phosphonooxypyruvate. 3-Phospho-D-glycerate + NAD+ <=> 3-Phosphonooxypyruvate + NADH + H+ (R01513, EC 1.1.1.95). Catalysed by D-3-phosphoglycerate dehydrogenase / 2-oxoglutarate reductase: phgdh (116697621).
2. 3-Phosphonooxypyruvate <=> O-Phospho-L-serine. O-Phospho-L-serine + 2-Oxoglutarate <=> 3-Phosphonooxypyruvate + L-Glutamate (R04173, EC 2.6.1.52). Catalysed by phosphoserine aminotransferase: psat1 (116689784).
3. O-Phospho-L-serine <=> L-Serine. O-Phospho-L-serine + H2O <=> L-Serine + Orthophosphate (R00582, EC 3.1.3.3). Catalysed by phosphoserine phosphatase: psph (116671010).

Reaction sequence 54:
1. Dimethylallyl diphosphate + Isopentenyl diphosphate <=> Geranyl diphosphate. Dimethylallyl diphosphate + Isopentenyl diphosphate <=> Diphosphate + Geranyl diphosphate (R01658, EC 2.5.1.1). Catalysed by farnesyl diphosphate synthase: fdps (116691357); geranylgeranyl diphosphate synthase, type III: ggps1 (116704929).
2. Geranyl diphosphate + Isopentenyl diphosphate <=> trans,trans-Farnesyl diphosphate. Geranyl diphosphate + Isopentenyl diphosphate <=> Diphosphate + trans,trans-Farnesyl diphosphate (R02003, EC 2.5.1.10). Catalysed by farnesyl diphosphate synthase: fdps; geranylgeranyl diphosphate synthase, type III: ggps1.
3. trans,trans-Farnesyl diphosphate + Isopentenyl diphosphate <=> Geranylgeranyl diphosphate. trans,trans-Farnesyl diphosphate + Isopentenyl diphosphate <=> Diphosphate + Geranylgeranyl diphosphate (R02061, EC 2.5.1.29). Catalysed by geranylgeranyl diphosphate synthase, type III: ggps1.

Reaction sequence 55:
1. 1D-myo-Inositol 1,3,4-trisphosphate <=> 1D-myo-Inositol 1,3,4,6-tetrakisphosphate. ATP + 1D-myo-Inositol 1,3,4-trisphosphate <=> ADP + 1D-myo-Inositol 1,3,4,6-tetrakisphosphate (R03429, EC 2.7.1.159). Catalysed by inositol-1,3,4-trisphosphate 5/6-kinase / inositol-tetrakisphosphate 1-kinase: itpk1b (116670676), 116681334.
2. 1D-myo-Inositol 1,3,4,6-tetrakisphosphate <=> 1D-myo-Inositol 1,3,4,5,6-pentakisphosphate. ATP + 1D-myo-Inositol 1,3,4,6-tetrakisphosphate <=> ADP + 1D-myo-Inositol 1,3,4,5,6-pentakisphosphate (R03478, EC 2.7.1.140). Catalysed by inositol-polyphosphate multikinase: 116671522, 116704607.
3. 1D-myo-Inositol 1,3,4,5,6-pentakisphosphate <=> Phytic acid. Phytic acid + ADP <=> 1D-myo-Inositol 1,3,4,5,6-pentakisphosphate + ATP (R05202, EC 2.7.1.158). Catalysed by inositol-pentakisphosphate 2-kinase: ippk (116688521).

Reaction sequence 56:
1. (Gal)2 (GlcA)1 (Xyl)1 (Ser)1 <=> (Gal)2 (GalNAc)1 (GlcA)1 (Xyl)1 (Ser)1. UDP-N-acetyl-D-galactosamine + G00157 <=> UDP + G00158 (R05929, EC 2.4.1.174). Catalysed by chondroitin sulfate N-acetylgalactosaminyltransferase 1/2: csgalnact2 (116683580), 116690123, csgalnact1a (116704793).
2. (Gal)2 (GalNAc)1 (GlcA)1 (Xyl)1 (Ser)1 <=> (Gal)2 (GalNAc)1 (GlcA)2 (Xyl)1 (Ser)1. UDP-D-glucuronate + G00158 <=> UDP + G00159 (R05931, EC 2.4.1.226). Catalysed by chondroitin polymerizing factor: chpfa (116698269); chondroitin polymerizing factor 2: chpf2 (116672429); chondroitin sulfate synthase: 116678679, chsy1 (116686784), 116707450.
3. (Gal)2 (GalNAc)1 (GlcA)2 (Xyl)1 (Ser)1 <=> (Gal)2 (GalNAc)2 (GlcA)2 (Xyl)1 (Ser)1. UDP-N-acetyl-D-galactosamine + G00159 <=> UDP + G00160 (R05932, EC 2.4.1.175). Catalysed by chondroitin polymerizing factor: chpfa; chondroitin sulfate synthase: 116678679, chsy1, 116707450.

Reaction sequence 57:
1. (Gal)2 (GlcA)1 (Xyl)1 (Ser)1 <=> (Gal)2 (GlcA)1 (GlcNAc)1 (Xyl)1 (Ser)1. UDP-N-acetyl-D-glucosamine + G00157 <=> UDP + G00162 (R05930, EC 2.4.1.223). Catalysed by alpha-1,4-N-acetylglucosaminyltransferase EXTL2: extl2 (116699291); alpha-1,4-N-acetylglucosaminyltransferase EXTL3: extl3 (116706858).
2. (Gal)2 (GlcA)1 (GlcNAc)1 (Xyl)1 (Ser)1 <=> (Gal)2 (GlcA)2 (GlcNAc)1 (Xyl)1 (Ser)1. UDP-D-glucuronate + G00162 <=> UDP + G00163 (R05935, EC 2.4.1.225). Catalysed by glucuronyl/N-acetylglucosaminyl transferase EXT1: 116690738, ext1c (116701186), ext1b (116701221), 116706523; glucuronyl/N-acetylglucosaminyl transferase EXT2: ext2 (116688651).
3. (Gal)2 (GlcA)2 (GlcNAc)1 (Xyl)1 (Ser)1 <=> (Gal)2 (GlcA)2 (GlcNAc)2 (Xyl)1 (Ser)1. UDP-N-acetyl-D-glucosamine + G00163 <=> UDP + G00164 (R05936, EC 2.4.1.224). Catalysed by alpha-1,4-N-acetylglucosaminyltransferase EXTL3: extl3.

Reaction sequence 58:
1. L-Arginine <=> Guanidinoacetate. L-Arginine + Glycine <=> L-Ornithine + Guanidinoacetate (R00565, EC 2.1.4.1). Catalysed by glycine amidinotransferase: gatm (116687562).
2. Guanidinoacetate <=> Creatine. S-Adenosyl-L-methionine + Guanidinoacetate <=> S-Adenosyl-L-homocysteine + Creatine (R01883, EC 2.1.1.2). Catalysed by guanidinoacetate N-methyltransferase: gamt (116695996).
3. Creatine <=> Phosphocreatine. ATP + Creatine <=> ADP + Phosphocreatine (R01881, EC 2.7.3.2). Catalysed by creatine kinase: 116690103, ckmt1 (116693581), ckba (116694891), ckmt2a (116704316); creatine kinase M-type: ckmb (116686980), ckma (116700154).
4. Phosphocreatine <=> Creatinine. Phosphocreatine <=> Creatinine + Orthophosphate (R07420). Non-enzymatic.

Reaction sequence 59:
1. L-Glutamate <=> L-Glutamyl 5-phosphate. ATP + L-Glutamate <=> ADP + L-Glutamyl 5-phosphate (R00239, EC 2.7.2.11). Catalysed by delta-1-pyrroline-5-carboxylate synthetase: aldh18a1 (116671184), 116693915.
2. L-Glutamyl 5-phosphate <=> L-Glutamate 5-semialdehyde. L-Glutamate 5-semialdehyde + Orthophosphate + NADP+ <=> L-Glutamyl 5-phosphate + NADPH + H+ (R03313, EC 1.2.1.41). Catalysed by delta-1-pyrroline-5-carboxylate synthetase: aldh18a1, 116693915.
3. L-Glutamate 5-semialdehyde <=> (S)-1-Pyrroline-5-carboxylate. L-Glutamate 5-semialdehyde <=> (S)-1-Pyrroline-5-carboxylate + H2O (R03314). Non-enzymatic.
4. (S)-1-Pyrroline-5-carboxylate <=> L-Proline. Reaction R01251 (pycr3, 116702877, pycr1b, 116707107), as in step 3 of reaction sequence 51.

Reaction sequence 60:
1. Triacylglycerol <=> 1,2-Diacyl-sn-glycerol. Triacylglycerol + H2O <=> 1,2-Diacyl-sn-glycerol + Fatty acid (R02250, EC 3.1.1.3). Catalysed by bile salt-stimulated lipase: 116685526, 116689927, 116704324; patatin-like phospholipase domain-containing protein 3: pnpla3 (116673144); pancreatic lipase-related protein 1: 116705651; patatin-like phospholipase domain-containing protein 2: pnpla1 (116692440), 116693591, 116693596, pnpla2 (116694270); hepatic triacylglycerol lipase: lipca (116673255); endothelial lipase: lipg (116689434).
2. 1,2-Diacyl-sn-glycerol <=> 1-Acylglycerol. 1,2-Diacyl-sn-glycerol + H2O <=> 1-Acylglycerol + Fatty acid (R02687, EC 3.1.1.3). Catalysed by bile salt-stimulated lipase: 116685526, 116689927, 116704324; patatin-like phospholipase domain-containing protein 3: pnpla3; pancreatic lipase-related protein 1: 116705651; patatin-like phospholipase domain-containing protein 2: pnpla1, 116693591, 116693596, pnpla2; hepatic triacylglycerol lipase: lipca; endothelial lipase: lipg.
3. 1-Acylglycerol <=> Glycerol. 1-Acylglycerol + H2O <=> Glycerol + Fatty acid (R01351, EC 3.1.1.23). Catalysed by acylglycerol lipase: mgll (116692572); abhydrolase domain-containing protein 16A: abhd16a (116691241).

Reaction sequence 61:
1. Propanoyl-CoA <=> (S)-Methylmalonyl-CoA. ATP + Propanoyl-CoA + HCO3- <=> ADP + Orthophosphate + (S)-Methylmalonyl-CoA (R01859, EC 6.4.1.3). Catalysed by propionyl-CoA carboxylase alpha subunit: pcca (116696456); propionyl-CoA carboxylase beta subunit: pccb (116670494).
2. (S)-Methylmalonyl-CoA <=> (R)-Methylmalonyl-CoA. (R)-Methylmalonyl-CoA <=> (S)-Methylmalonyl-CoA (R02765, EC 5.1.99.1). Catalysed by methylmalonyl-CoA/ethylmalonyl-CoA epimerase: mcee (116684184).
3. (R)-Methylmalonyl-CoA <=> Succinyl-CoA (R00833, EC 5.4.99.2). Catalysed by methylmalonyl-CoA mutase: mmut (116706362).

Reaction sequence 62:
1. alpha-D-Glucose <=> alpha-D-Glucose 6-phosphate. Reaction R01786 (116686620, 116687381, hk2, gck), as in step 1 of reaction sequence 7.
2. alpha-D-Glucose 6-phosphate <=> D-Glucose 1-phosphate. D-Glucose 1-phosphate <=> alpha-D-Glucose 6-phosphate (R00959, EC 5.4.2.2). Catalysed by phosphoglucomutase: 116676237, pgm1 (116695526), 116699326; phosphoglucomutase / phosphopentomutase: pgm2 (116706519).
3. D-Glucose 1-phosphate <=> UDP-glucose. UTP + D-Glucose 1-phosphate <=> Diphosphate + UDP-glucose (R00289, EC 2.7.7.9). Catalysed by UTP--glucose-1-phosphate uridylyltransferase: ugp2b (116705691).

Reaction sequence 63:
1. Choline <=> Betaine aldehyde. Choline + Acceptor <=> Betaine aldehyde + Reduced acceptor (R01025, EC 1.1.99.1). Catalysed by choline dehydrogenase: chdh (116692932).
2. Betaine aldehyde <=> Betaine. Betaine aldehyde + NAD+ + H2O <=> Betaine + NADH + 2 H+ (R02565, EC 1.2.1.8). Catalysed by aldehyde dehydrogenase family 7 member A1: aldh7a1. Alternatively: Betaine aldehyde + NADP+ + H2O <=> Betaine + NADPH + 2 H+ (R02566, EC 1.2.1.8). Catalysed by aldehyde dehydrogenase family 7 member A1: aldh7a1.

Reaction sequence 64:
1. Lactosylceramide <=> GM3. CMP-N-acetylneuraminate + Lactosylceramide <=> CMP + GM3 (R05937, EC 2.4.3.9). Catalysed by lactosylceramide alpha-2,3-sialyltransferase (sialyltransferase 9): st3gal5 (116696871).
2. GM3 <=> GD3. CMP-N-acetylneuraminate + GM3 <=> CMP + GD3 (R05940, EC 2.4.3.8). Catalysed by alpha-N-acetylneuraminate alpha-2,8-sialyltransferase (sialyltransferase 8A): st8sia1 (116673185).
3. GD3 <=> GT3. CMP-N-acetylneuraminate + GD3 <=> CMP + GT3 (R05947, EC 2.4.3.8). Catalysed by alpha-N-acetyl-neuraminate alpha-2,8-sialyltransferase (sialyltransferase 8E): st8sia5 (116704277); alpha-N-acetylneuraminate alpha-2,8-sialyltransferase (sialyltransferase 8A): st8sia1.

Reaction sequence 65:
1. Choline <=> Choline phosphate. ATP + Choline <=> ADP + Choline phosphate (R01021, EC 2.7.1.32). Catalysed by choline/ethanolamine kinase: 116693435, 116694571, chkb (116694701).
2. Choline phosphate <=> CDP-choline. CTP + Choline phosphate <=> Diphosphate + CDP-choline (R01890, EC 2.7.7.15). Catalysed by choline-phosphate cytidylyltransferase: pcyt1ba (116672397), pcyt1aa (116698843), 116700806.
3. CDP-choline <=> Phosphatidylcholine. CDP-choline + 1,2-Diacyl-sn-glycerol <=> CMP + Phosphatidylcholine (R01321, EC 2.7.8.2). Catalysed by diacylglycerol cholinephosphotransferase: chpt1 (116673292); choline/ethanolamine phosphotransferase: 116677572, cept1b (116688596).

Reaction sequence 66:
1. Phosphatidylethanolamine <=> Phosphatidyl-N-methylethanolamine. S-Adenosyl-L-methionine + Phosphatidylethanolamine <=> S-Adenosyl-L-homocysteine + Phosphatidyl-N-methylethanolamine (R02056, EC 2.1.1.17). Catalysed by phosphatidylethanolamine/phosphatidyl-N-methylethanolamine N-methyltransferase: pemt (116671493).
2. Phosphatidyl-N-methylethanolamine <=> Phosphatidyl-N-dimethylethanolamine. S-Adenosyl-L-methionine + Phosphatidyl-N-methylethanolamine <=> S-Adenosyl-L-homocysteine + Phosphatidyl-N-dimethylethanolamine (R03424, EC 2.1.1.71). Catalysed by phosphatidylethanolamine/phosphatidyl-N-methylethanolamine N-methyltransferase: pemt.
3. Phosphatidyl-N-dimethylethanolamine <=> Phosphatidylcholine. S-Adenosyl-L-methionine + Phosphatidyl-N-dimethylethanolamine <=> S-Adenosyl-L-homocysteine + Phosphatidylcholine (R01320, EC 2.1.1.71). Catalysed by phosphatidylethanolamine/phosphatidyl-N-methylethanolamine N-methyltransferase: pemt.

Reaction sequence 67:
1. Ethanolamine <=> Ethanolamine phosphate. ATP + Ethanolamine <=> ADP + Ethanolamine phosphate (R01468, EC 2.7.1.82). Catalysed by ethanolamine kinase: etnk1 (116672924), 116674425, etnk2 (116688285), zgc:113516 (116693611); choline/ethanolamine kinase: 116693435, 116694571, chkb.
2. Ethanolamine phosphate <=> CDP-ethanolamine. CTP + Ethanolamine phosphate <=> Diphosphate + CDP-ethanolamine (R02038, EC 2.7.7.14). Catalysed by ethanolamine-phosphate cytidylyltransferase: pcyt2 (116694951), 116703287, 116707465.
3. CDP-ethanolamine <=> Phosphatidylethanolamine. CDP-ethanolamine + 1,2-Diacyl-sn-glycerol <=> CMP + Phosphatidylethanolamine (R02057, EC 2.7.8.1). Catalysed by ethanolaminephosphotransferase: selenoi (116706000); choline/ethanolamine phosphotransferase: 116677572, cept1b.

Reaction sequence 68 (genes listed for only part of it):
1. D-Glucose 1-phosphate <=> UDP-glucose. Reaction R00289 (ugp2b), as in step 3 of reaction sequence 62.
2. UDP-glucose <=> Amylose. UDP-glucose + Amylose <=> UDP + Amylose (R00292, EC 2.4.1.11). Catalysed by glycogen synthase: gys2 (116672887), gys1 (116703737); glycogenin: 116670015, gyg1b (116672016), gyg2 (116674046).
3. From the substrate of step 1: D-Glucose 1-phosphate <=> ADP-glucose. Reaction R00948. No gene is listed for this step.
4. ADP-glucose <=> Amylose. Reaction R02421. No gene is listed for this step.
5. Amylose <=> Starch (R02110, EC 2.4.1.18). Catalysed by 1,4-alpha-glucan branching enzyme: gbe1b (116672325).

Reaction sequence 69:
1. Betaine <=> N,N-Dimethylglycine. Betaine + L-Homocysteine <=> N,N-Dimethylglycine + L-Methionine (R02821, EC 2.1.1.5). Catalysed by betaine-homocysteine S-methyltransferase: 116689207, 116689257.
2. N,N-Dimethylglycine <=> Sarcosine. N,N-Dimethylglycine + Tetrahydrofolate + Electron-transferring flavoprotein <=> Sarcosine + 5,10-Methylenetetrahydrofolate + Reduced electron-transferring flavoprotein (R01565, EC 1.5.8.4). Catalysed by dimethylglycine dehydrogenase: dmgdh (116704779).
3. Sarcosine <=> Glycine. Sarcosine + Tetrahydrofolate + Electron-transferring flavoprotein <=> Glycine + 5,10-Methylenetetrahydrofolate + Reduced electron-transferring flavoprotein (R00611, EC 1.5.8.3). Catalysed by sarcosine dehydrogenase: sardh (116704714).

Reaction sequence 70:
1. D-Mannose <=> D-Mannose 6-phosphate. ATP + D-Mannose <=> ADP + D-Mannose 6-phosphate (R01326, EC 2.7.1.1). Catalysed by hexokinase: 116686620, 116687381, hk2.
2. D-Mannose 6-phosphate <=> D-Mannose 1-phosphate (R01818, EC 5.4.2.8). Catalysed by phosphomannomutase: pmm2 (116701174), pmm1 (116703030).
3. D-Mannose 1-phosphate <=> GDP-mannose. GTP + D-Mannose 1-phosphate <=> Diphosphate + GDP-mannose (R00885, EC 2.7.7.13). Catalysed by mannose-1-phosphate guanylyltransferase: gmppb (116687994), gmppaa (116698273).

Reaction sequence 71 (genes listed for only part of it):
1. Putrescine <=> N-Acetylputrescine. Reaction R01156. No gene is listed for this step.
2. N-Acetylputrescine <=> N4-Acetylaminobutanal. N-Acetylputrescine + H2O + Oxygen <=> N4-Acetylaminobutanal + Ammonia + Hydrogen peroxide (R04025, EC 1.4.3.4). Catalysed by monoamine oxidase: maoa (116697859), si:ch211-127i16.2 (116704467).
3. N4-Acetylaminobutanal <=> 4-Acetamidobutanoate. N4-Acetylaminobutanal + NAD+ + H2O <=> 4-Acetamidobutanoate + NADH + H+ (R05050, EC 1.2.1.3). Catalysed by aldehyde dehydrogenase (NAD+): 116671899, 116685511, 116690601, aldh3a2b (116700185), aldh16a1 (116702580); aldehyde dehydrogenase family 9 member A1: 116696438, aldh9a1b (116699766); aldehyde dehydrogenase family 7 member A1: aldh7a1.
4. 4-Acetamidobutanoate <=> 4-Aminobutanoate. Reaction R01987. No gene is listed for this step.

Reaction sequence 72:
1. L-Glutamate <=> gamma-L-Glutamyl-L-cysteine. ATP + L-Glutamate + L-Cysteine <=> ADP + Orthophosphate + gamma-L-Glutamyl-L-cysteine (R00894, EC 6.3.2.2). Catalysed by glutamate---cysteine ligase catalytic subunit: gclc (116705608); glutamate---cysteine ligase regulatory subunit: gclm (116695830).

The pathway described above: Metabolic pathways - Etheostoma spectabile (orangethroat darter)
KEGG pathway esp01100
